Bile acid metabolism in Bacillus cereus HuA2 4
Subsystem of AGORA2 Bacillus cereus HuA2 4, a genome-scale metabolic model of Bacillus cereus HuA2 4, version 2.01. It holds 3 reactions and 38 genes.

- Glycodeoxycholic Acid + H2O -> deoxycholic acid + Glycine + H+ in the extracellular space. Glycodeoxycholate hydrolysis by bile salt hydrolase (EC 3.5.1.24), encoded by WP_002142772.1 or WP_002142754.1 or IG7_RS11370 or WP_002144274.1 or WP_002143436.1 or WP_002142852.1 or WP_033716351.1 or IG7_RS24480 or WP_002141246.1 or IG7_RS04695 or IG7_RS14595 or IG7_RS24670 or IG7_RS22050 or IG7_RS16870 or WP_002141124.1 or WP_002141672.1 or WP_002141559.1 or WP_002011791.1 or WP_002142760.1 or IG7_RS16750 or IG7_RS03690 or WP_002033528.1 or IG7_RS09970 or WP_002142458.1 or WP_002143750.1 or IG7_RS07540 or IG7_RS03810 or WP_002144026.1 or IG7_RS14955 or WP_002140534.1 or IG7_RS27425 or IG7_RS26445 or WP_002031248.1 or IG7_RS16565 or IG7_RS08100 or IG7_RS10400.
- 3alpha,7alpha,12alpha,24-Tetrahydroxy-5beta-cholestanoyl-CoA + NAD+ <-> 3alpha,7alpha,12alpha-trihydroxy-24-oxo-5beta-cholestan-26-oyl-CoA(4-) + H+ + NADH in the cytosol. rxn03289, encoded by IG7_RS23715 or WP_002143651.1.
- H2O + Taurodeoxycholic acid -> deoxycholic acid + Taurine in the extracellular space. Taurodeoxycholate hydrolysis by bile salt hydrolase (EC 3.5.1.24), encoded by IG7_RS11370 or WP_002142772.1 or WP_002142754.1 or WP_002142852.1 or WP_002143436.1 or WP_002144274.1 or IG7_RS14595 or IG7_RS24670 or IG7_RS04695 or WP_002141246.1 or IG7_RS24480 or WP_033716351.1 or WP_002141559.1 or WP_002141672.1 or WP_002141124.1 or IG7_RS16870 or IG7_RS22050 or WP_002142458.1 or WP_002143750.1 or IG7_RS09970 or WP_002033528.1 or IG7_RS03690 or IG7_RS16750 or WP_002142760.1 or WP_002011791.1 or IG7_RS14955 or WP_002144026.1 or IG7_RS03810 or IG7_RS07540 or IG7_RS27425 or WP_002140534.1 or IG7_RS10400 or IG7_RS16565 or IG7_RS08100 or WP_002031248.1 or IG7_RS26445.

Genes: WP_002142772.1, WP_002142754.1, IG7_RS11370, WP_002144274.1, WP_002143436.1, WP_002142852.1, WP_033716351.1, IG7_RS24480, WP_002141246.1, IG7_RS04695, IG7_RS14595, IG7_RS24670, IG7_RS22050, IG7_RS16870, WP_002141124.1, WP_002141672.1, WP_002141559.1, WP_002011791.1, WP_002142760.1, IG7_RS16750, IG7_RS03690, WP_002033528.1, IG7_RS09970, WP_002142458.1, WP_002143750.1, IG7_RS07540, IG7_RS03810, WP_002144026.1, IG7_RS14955, WP_002140534.1, IG7_RS27425, IG7_RS26445, WP_002031248.1, IG7_RS16565, IG7_RS08100, IG7_RS10400, IG7_RS23715, WP_002143651.1